Pyruvate metabolism in Listeria monocytogenes SLCC2378
Subsystem of Path2Models BMID000000142177, a genome-scale metabolic model of Listeria monocytogenes SLCC2378. It holds 32 reactions and 41 genes.
The model assigns no subsystems; reactions are grouped by the KEGG pathway of their KEGG reaction, so a group may be only a fragment of its pathway. Arrows are two-way because the pipeline did not curate directions.

1. Acetyl-CoA:acetyl-CoA C-acetyltransferase (MNXR341_i), EC 2.3.1.16, 2.3.1.9
   CoA + acetoacetyl-CoA(4-) ⇌ 2 acetyl-CoA(4-)  (intracellular)
   Genes: LMOSLCC2378_1430
   KEGG R00238

2. acetyl-CoA:enzyme N6-(dihydrolipoyl)lysine S-acetyltransferase (MNXR15075_i), EC 2.3.1.12
   dihydrolipoylprotein + acetyl-CoA(4-) ⇌ CoA + [Dihydrolipoyllysine-residue acetyltransferase] S-acetyldihydrolipoyllysine  (intracellular)
   Genes: LMOSLCC2378_1072 or LMOSLCC2378_1070 or LMOSLCC2378_1071 or LMOSLCC2378_1073 or LMOSLCC2378_1384
   KEGG R02569

3. R03270 (MNXR59470_i), EC 1.2.4.1
   H(+) + [Dihydrolipoyllysine-residue acetyltransferase] S-acetyldihydrolipoyllysine + Thiamine diphosphate ⇌ 2-Hydroxyethyl-ThPP + Enzyme N6-(lipoyl)lysine  (intracellular)
   Genes: LMOSLCC2378_1070 or LMOSLCC2378_1071 or LMOSLCC2378_1072 or LMOSLCC2378_1073 or LMOSLCC2378_1384
   KEGG R03270

4. pyruvate:thiamin diphosphate acetaldehydetransferase (decarboxylating) (MNXR59103_i), EC 1.2.4.1, 2.2.1.6, 4.1.1.1
   H(+) + H(+) + pyruvate + Thiamine diphosphate ⇌ CO(2) + 2-Hydroxyethyl-ThPP  (intracellular)
   Genes: LMOSLCC2378_1070 or LMOSLCC2378_1071 or LMOSLCC2378_2000 or LMOSLCC2378_2001 or LMOSLCC2378_2022 or LMOSLCC2378_1072 or LMOSLCC2378_1073 or LMOSLCC2378_1384
   KEGG R00014

5. (S)-malate:NAD+ oxidoreductase (decarboxylating) (MNXR3470_i), EC 1.1.1.38, 1.1.1.39, 1.1.1.40, 4.1.1.3
   NAD(+) + (S)-malate ⇌ NADH(2-) + CO(2) + pyruvate  (intracellular)
   Genes: LMOSLCC2378_1938
   KEGG R00214

6. Pyruvate:oxygen 2-oxidoreductase (phosphorylating) (MNXR4372_i), EC 1.2.3.3
   H(+) + pyruvate + dioxygen + phosphate ⇌ CO(2) + hydrogen peroxide + acetyl phosphate(2-)  (intracellular)
   Genes: LMOSLCC2378_0754
   KEGG R00207

7. acetyl-CoA:phosphate acetyltransferase (MNXR4502_i), EC 2.3.1.8
   CoA + acetyl phosphate(2-) ⇌ acetyl-CoA(4-) + phosphate  (intracellular)
   Genes: LMOSLCC2378_2130
   KEGG R00230

8. acetyl-CoA:3-methyl-2-oxobutanoate C-acetyltransferase (thioester-hydrolysing, carboxymethyl-forming) (MNXR3135_i), EC 2.3.3.13, 4.1.3.12
   H2O + acetyl-CoA(4-) + 3-methyl-2-oxobutanoate ⇌ H(+) + CoA + (2S)-2-isopropylmalate(2-)  (intracellular)
   Genes: LMOSLCC2378_2003
   KEGG R01213

9. acetaldehyde:NAD+ oxidoreductase (CoA-acetylating) (MNXR353_i), EC 1.2.1.10
   H(+) + NADH(2-) + acetyl-CoA(4-) ⇌ CoA + acetaldehyde + NAD(+)  (intracellular)
   Genes: LMOSLCC2378_1652
   KEGG R00228

10. (S)-Lactate:NAD+ oxidoreductase (MNXR3215_i), EC 1.1.1.27
   H(+) + NADH(2-) + pyruvate ⇌ (S)-lactate + NAD(+)  (intracellular)
   Genes: LMOSLCC2378_0222 or LMOSLCC2378_1550 or LMOSLCC2378_1688
   KEGG R00703

11. (S)-Lactate:ferricytochrome-c 2-oxidoreductase (MNXR3190_i), EC 1.1.2.3
   2 H(+) + pyruvate + 2 ferrocytochrome c ⇌ (S)-lactate + 2 ferricytochrome c  (intracellular)
   Genes: LMOSLCC2378_0222 or LMOSLCC2378_1550 or LMOSLCC2378_1688
   KEGG R00196

12. (S)-Lactate:oxaloacetate oxidoreductase (MNXR6946_i), EC 1.1.99.7
   pyruvate + (S)-malate ⇌ (S)-lactate + oxaloacetate  (intracellular)
   Genes: LMOSLCC2378_0222 or LMOSLCC2378_1550 or LMOSLCC2378_1688
   KEGG R01447

13. Pyruvate:carbon-dioxide ligase (ADP-forming) (MNXR4112_i), EC 6.4.1.1
   pyruvate + ATP + bicarbonate ⇌ H(+) + oxaloacetate + ADP + phosphate  (intracellular)
   Genes: LMOSLCC2378_1086
   KEGG R00344

14. oxaloacetate carboxy-lyase (pyruvate-forming) (MNXR3932_i), EC 1.1.1.38, 1.1.1.40, 4.1.1.-, 4.1.1.3
   H(+) + oxaloacetate ⇌ CO(2) + pyruvate  (intracellular)
   Genes: LMOSLCC2378_1086
   KEGG R00217, R00219

15. pyruvate:ferredoxin 2-oxidoreductase (CoA-acetylating) (MNXR56605_i), EC 1.2.7.-, 1.2.7.1
   H(+) + CO(2) + reduced ferredoxin + acetyl-CoA(4-) ⇌ CoA + oxidized ferredoxin + pyruvate  (intracellular)
   Genes: LMOSLCC2378_1070 or LMOSLCC2378_1071 or LMOSLCC2378_1072 or LMOSLCC2378_1073 or LMOSLCC2378_1384 or LMOSLCC2378_1422 or LMOSLCC2378_1940 or LMOSLCC2378_0843
   KEGG R01196

16. ATP:pyruvate 2-O-phosphotransferase (MNXR4545_i), EC 2.7.1.40
   pyruvate + ATP ⇌ H(+) + ADP + phosphoenolpyruvate  (intracellular)
   Genes: LMOSLCC2378_1588 or LMOSLCC2378_1952 or LMOSLCC2378_0430
   KEGG R00200

17. ATP:pyruvate,phosphate phosphotransferase (MNXR4389_i), EC 2.7.9.1
   pyruvate + ATP + phosphate ⇌ H(+) + diphosphate(3-) + AMP + phosphoenolpyruvate  (intracellular)
   Genes: LMOSLCC2378_1890
   KEGG R00206

18. ATP:pyruvate,water phosphotransferase (MNXR4414_i), EC 2.7.9.2
   H2O + pyruvate + ATP ⇌ 2 H(+) + AMP + phosphoenolpyruvate + phosphate  (intracellular)
   Genes: LMOSLCC2378_0430 or LMOSLCC2378_1588
   KEGG R00199

19. NTP:pyruvate O2-phosphotransferase (MNXR15015_i), EC 2.7.1.40
   pyruvate + ribonucleoside triphosphate ⇌ ribonucleoside diphosphate + phosphoenolpyruvate  (intracellular)
   Genes: LMOSLCC2378_1588 or LMOSLCC2378_0430
   KEGG R02320

20. ATP:acetate adenylyltransferase (MNXR56306_i), EC 6.2.1.1
   H(+) + acetate + ATP ⇌ diphosphate(3-) + acetyl AMP  (intracellular)
   Genes: LMOSLCC2378_2729
   KEGG R00316

21. acetyl adenylate:CoA acetyltransferase (MNXR56276_i), EC 6.2.1.1
   H(+) + AMP + acetyl-CoA(4-) ⇌ CoA + acetyl AMP  (intracellular)
   Genes: LMOSLCC2378_2729
   KEGG R00236

22. diphosphate:acetate phosphotransferase (MNXR8294_i), EC 2.7.2.12
   acetyl phosphate(2-) + phosphate ⇌ diphosphate(3-) + acetate  (intracellular)
   Genes: LMOSLCC2378_1173 or LMOSLCC2378_1599
   KEGG R00320

23. ATP:acetate phosphotransferase (MNXR390_i), EC 2.7.2.1, 2.7.2.15
   acetyl phosphate(2-) + ADP ⇌ acetate + ATP  (intracellular)
   Genes: LMOSLCC2378_1173 or LMOSLCC2378_1599
   KEGG R00315

24. Acetyl-CoA:propanoate CoA-transferase (MNXR8460_i), EC 2.8.3.1
   acetate + propionyl-CoA(4-) ⇌ acetyl-CoA(4-) + propionate  (intracellular)
   Genes: LMOSLCC2378_2202
   KEGG R00928

25. Acetyl-CoA:formate C-acetyltransferase (MNXR4175_i), EC 1.97.1.4, 2.3.1.54
   CoA + pyruvate ⇌ acetyl-CoA(4-) + formate  (intracellular)
   Genes: LMOSLCC2378_1422 or LMOSLCC2378_1940 or LMOSLCC2378_1070 or LMOSLCC2378_1071 or LMOSLCC2378_1072 or LMOSLCC2378_1073 or LMOSLCC2378_1384
   KEGG R00212

26. Acetyl-CoA:carbon-dioxide ligase (ADP-forming) (MNXR358_i), EC 6.4.1.2
   H(+) + malonyl-CoA(5-) + ADP + phosphate ⇌ acetyl-CoA(4-) + ATP + bicarbonate  (intracellular)
   Genes: LMOSLCC2378_1369 or LMOSLCC2378_1370 or LMOSLCC2378_1590 or LMOSLCC2378_1591
   KEGG R00742

27. Acetate:CoA ligase (ADP-forming) (MNXR9724_i), EC 6.2.1.13
   CoA + acetate + ATP ⇌ acetyl-CoA(4-) + ADP + phosphate  (intracellular)
   Genes: LMOSLCC2378_2729
   KEGG R00229

28. Acetyl phosphate phosphohydrolase (MNXR461_i), EC 3.6.1.7
   H2O + acetyl phosphate(2-) ⇌ H(+) + acetate + phosphate  (intracellular)
   Genes: LMOSLCC2378_1396
   KEGG R00317

29. enzyme N6-(dihydrolipoyl)lysine:NAD+ oxidoreductase (MNXR60456_i), EC 1.8.1.4
   H(+) + NADH(2-) + Enzyme N6-(lipoyl)lysine ⇌ dihydrolipoylprotein + NAD(+)  (intracellular)
   Genes: LMOSLCC2378_1073 or LMOSLCC2378_1384 or LMOSLCC2378_1385 or LMOSLCC2378_1386 or LMOSLCC2378_1387 or LMOSLCC2378_1070 or LMOSLCC2378_1071 or LMOSLCC2378_1072
   KEGG R07618

30. (R)-S-Lactoylglutathione methylglyoxal-lyase (isomerizing) (MNXR3231_i), EC 4.4.1.5
   methylglyoxal + glutathione ⇌ (R)-S-lactoylglutathionate(1-)  (intracellular)
   Genes: LMOSLCC2378_0426 or LMOSLCC2378_2198
   KEGG R02530

31. Succinate:ubiquinone oxidoreductase (MNXR35686_i), EC 1.3.5.1
   succinate(2-) + Ubiquinone ⇌ Ubiquinol + fumarate(2-)  (intracellular)
   Genes: LMOSLCC2378_0373
   KEGG R02164

32. (S)-malate hydro-lyase (fumarate-forming) (MNXR2338_i), EC 4.2.1.2
   H2O + fumarate(2-) ⇌ (S)-malate  (intracellular)
   Genes: LMOSLCC2378_2293
   KEGG R01082

Genes: LMOSLCC2378_1070, LMOSLCC2378_1071, LMOSLCC2378_2000, LMOSLCC2378_2001, LMOSLCC2378_2022, LMOSLCC2378_1072, LMOSLCC2378_1073, LMOSLCC2378_1384, LMOSLCC2378_0222, LMOSLCC2378_1550, LMOSLCC2378_1688, LMOSLCC2378_1588, LMOSLCC2378_1952, LMOSLCC2378_0430, LMOSLCC2378_1385, LMOSLCC2378_1386, LMOSLCC2378_1387, LMOSLCC2378_2293, LMOSLCC2378_1086, LMOSLCC2378_1430, LMOSLCC2378_2003, LMOSLCC2378_1652, LMOSLCC2378_2130, LMOSLCC2378_1173, LMOSLCC2378_1599, LMOSLCC2378_1890, LMOSLCC2378_0426, LMOSLCC2378_2198, LMOSLCC2378_1938, LMOSLCC2378_1422, LMOSLCC2378_1940, LMOSLCC2378_0754, LMOSLCC2378_2729, LMOSLCC2378_2202, LMOSLCC2378_1369, LMOSLCC2378_1370, LMOSLCC2378_1590, LMOSLCC2378_1591, LMOSLCC2378_1396, LMOSLCC2378_0843, LMOSLCC2378_0373